Threonine and Lysine Metabolism in an organism or community that the file does not name
Subsystem of SRR9220470.asm1 (Gibbons-Lab/2021_microbiome_course_data), a genome-scale metabolic model of an organism or community that the file does not name. It holds 16 reactions and 20 genes.
The model file names no subsystems; reactions are grouped by the subsystem or pathway that their identifiers have in BiGG, VMH, KEGG or MetaCyc, so a group may be only a fragment of its pathway.

reaction | equation | compartment | EC | gene rule | PMID
ASPK: Aspartate kinase | L-Aspartate + ATP <-> 4-Phospho-L-aspartate + ADP | cytosol | 2.7.2.4 | k141_14_42 or k141_15_167 | -
ASAD: Aspartate-semialdehyde dehydrogenase | L-Aspartate 4-semialdehyde + NADP+ + Phosphate <-> 4-Phospho-L-aspartate + H+ + NADPH | cytosol | 1.2.1.11 | k141_15_169 | -
ATHRDHr: L-allo-threonine dehydrogenase | L-Allo-threonine + NADP+ <-> L-2-Amino-3-oxobutanoate + H+ + NADPH | cytosol | 1.1.1.381 | - | -
HSDy: Homoserine dehydrogenase (NADPH) | L-Homoserine + NADP+ <-> L-Aspartate 4-semialdehyde + H+ + NADPH | cytosol | 1.1.1.3 | k141_15_167 or k141_9_91 | -
DHDPS: Dihydrodipicolinate synthase | L-Aspartate 4-semialdehyde + Pyruvate -> 2,3-Dihydrodipicolinate + 2 H2O + H+ | cytosol | - | k141_14_21 | -
DHDPRy: Dihydrodipicolinate reductase (NADPH) | 2,3-Dihydrodipicolinate + H+ + NADPH -> NADP+ + 2,3,4,5-Tetrahydrodipicolinate | cytosol | 1.3.1.26 | k141_14_24 | -
THDPS: Tetrahydrodipicolinate succinylase | H2O + Succinyl-CoA + 2,3,4,5-Tetrahydrodipicolinate -> CoA + N-Succinyl-2-L-amino-6-oxoheptanedioate | cytosol | 2.3.1.117 | k141_19_36 | -
SDPTA: Succinyldiaminopimelate transaminase | 2-Oxoglutarate + N-Succinyl-LL-2,6-diaminoheptanedioate <-> L-Glutamate + N-Succinyl-2-L-amino-6-oxoheptanedioate | cytosol | 2.6.1.17 | k141_13_161 or k141_15_230 or k141_16_13 or k141_2_39 or k141_2_514 | -
HSK: Homoserine kinase | ATP + L-Homoserine -> ADP + H+ + O-Phospho-L-homoserine | cytosol | 2.7.1.39 | k141_9_92 | -
THRS: Threonine synthase | H2O + O-Phospho-L-homoserine -> Phosphate + L-Threonine | cytosol | 4.2.3.1 | k141_2_479 | -
THRA: Threonine aldolase | L-Threonine -> Acetaldehyde + Glycine | cytosol | 4.1.2.48, 4.1.2.5 | k141_2_478 or k141_2_70 | -
PTHRpp: Phospho-L-threonine phosphatase (periplasmic) | H2O + L-Threonine O-3-phosphate -> Phosphate + L-Threonine | periplasm | 3.1.3 | k141_18_17 | -
SDPDS: Succinyl-diaminopimelate desuccinylase | H2O + N-Succinyl-LL-2,6-diaminoheptanedioate -> LL-2,6-Diaminoheptanedioate + Succinate | cytosol | 3.5.1.18 | k141_15_274 | -
DAPE: Diaminopimelate epimerase | LL-2,6-Diaminoheptanedioate <-> Meso-2,6-Diaminoheptanedioate | cytosol | 5.1.1.7 | k141_13_208 | -
DAPDC: Diaminopimelate decarboxylase | Meso-2,6-Diaminoheptanedioate + H+ -> CO2 + L-Lysine | cytosol | 4.1.1.20 | k141_9_90 | -
THRA2: L-allo-Threonine Aldolase | L-Allo-threonine -> Acetaldehyde + Glycine | cytosol | - | k141_2_478 | -

Genes: k141_15_169, k141_14_42, k141_15_167, k141_9_90, k141_13_208, k141_14_24, k141_14_21, k141_9_91, k141_9_92, k141_18_17, k141_15_274, k141_13_161, k141_15_230, k141_16_13, k141_2_39, k141_2_514, k141_19_36, k141_2_478, k141_2_70, k141_2_479